Cardiolipin Biosynthesis CL(13:0/25:0/25:0/25:0) (SMP0270395)

Organism: Mus musculus
Category: Metabolite Pathway / Metabolic

Description:
Cardiolipin (CL) is an important component of the inner mitochondrial membrane where it constitutes about 20% of the total lipid composition. It is essential for the optimal function of numerous enzymes that are involved in mitochondrial energy metabolism (Wikipedia). Cardiolipin biosynthesis occurs mainly in the mitochondria, but there also exists an alternative synthesis route for CDP-diacylglycerol that takes place in the endoplasmic reticulum. This second route may supplement this pathway. All membrane-localized enzymes are coloured dark green in the image. First, dihydroxyacetone phosphate (or glycerone phosphate) from glycolysis is used by the cytosolic enzyme glycerol-3-phosphate dehydrogenase [NAD(+)] to synthesize sn-glycerol 3-phosphate. Second, the mitochondrial outer membrane enzyme glycerol-3-phosphate acyltransferase esterifies an acyl-group to the sn-1 position of sn-glycerol 3-phosphate to form 1-acyl-sn-glycerol 3-phosphate (lysophosphatidic acid or LPA). Third, the enzyme 1-acyl-sn-glycerol-3-phosphate acyltransferase converts LPA into phosphatidic acid (PA or 1,2-diacyl-sn-glycerol 3-phosphate) by esterifying an acyl-group to the sn-2 position of the glycerol backbone. PA is then transferred to the inner mitochondrial membrane to continue cardiolipin synthesis. Fourth, magnesium-dependent phosphatidate cytidylyltransferase catalyzes the conversion of PA into CDP-diacylglycerol. Fifth, CDP-diacylglycerol--glycerol-3-phosphate 3-phosphatidyltransferase synthesizes phosphatidylglycerophosphate (PGP). Sixth, phosphatidylglycerophosphatase and protein-tyrosine phosphatase dephosphorylates PGP to form phosphatidylglycerol (PG). Last, cardiolipin synthase catalyzes the synthesis of cardiolipin by transferring a phosphatidyl group from a second CDP-diacylglycerol to PG. It requires a divalent metal cation cofactor.

References:
PMID 3027100, PMID 3755721, PMID 3015943, PMID 1721057, PMID 16682971, PMID 16141072